iFF708 (Sophlechim/Modelagem-in-silico-de-plataformas-microbianas-em-escala-gen-mica): Pyruvate metabolism
Organism: Saccharomyces cerevisiae S288C
19 reactions and 17 genes.

1. Pyruvate decarboxylase isozyme 1 (PDC1), EC 4.1.1.1
   pyruvate_C3H4O3 → acetaldehyde_C2H4O + CO2_CO2  (cytosol)
   Genes: PDC1 [YLR044C]

2. Alcohol dehydrogenase 4 (ADH4), EC 1.1.1.1
   NAD(+)_C21H27N7O14P2 + ethanol_C2H6O ⇌ acetaldehyde_C2H4O + NADH_C21H29N7O14P2  (cytosol)
   Genes: ADH4 [YGL256W]

3. Alcohol dehydrogenase 5 (ADH5), EC 1.1.1.1
   NAD(+)_C21H27N7O14P2 + ethanol_C2H6O ⇌ acetaldehyde_C2H4O + NADH_C21H29N7O14P2  (cytosol)
   Genes: ADH5 [YBR145W]

4. Alcohol dehydrogenase 2 (ADH2), EC 1.1.1.1
   NAD(+)_C21H27N7O14P2 + ethanol_C2H6O ⇌ acetaldehyde_C2H4O + NADH_C21H29N7O14P2  (cytosol)
   Genes: ADH2 [YMR303C]

5. Alcohol dehydrogenase 1 (ADH1), EC 1.1.1.1
   NAD(+)_C21H27N7O14P2 + ethanol_C2H6O ⇌ acetaldehyde_C2H4O + NADH_C21H29N7O14P2  (cytosol)
   Genes: ADH1 [YOL086C]

6. S-(hydroxymethyl)glutathione dehydrogenase (SFA1_2), EC 1.1.1.284
   NAD(+)_C21H27N7O14P2 + ethanol_C2H6O ⇌ acetaldehyde_C2H4O + NADH_C21H29N7O14P2  (cytosol)
   Genes: SFA1 [YDL168W]

7. S-(hydroxymethyl)glutathione dehydrogenase (SFA1_1), EC 1.1.1.284
   formaldehyde_CH2O + NAD(+)_C21H27N7O14P2 + glutathione_C10H17N3O6S ⇌ NADH_C21H29N7O14P2 + S-formylglutathione_C11H17N3O7S  (cytosol)
   Genes: SFA1 [YDL168W]

8. S-formylglutathione hydrolase (YJL068C), EC 3.1.2.12
   S-formylglutathione_C11H17N3O7S ⇌ formate_CH2O2 + glutathione_C10H17N3O6S  (cytosol)
   Genes: YJL068C

9. Pyruvate decarboxylase isozyme 3 (PDC6), EC 4.1.1.1
   pyruvate_C3H4O3 → acetaldehyde_C2H4O + CO2_CO2  (cytosol)
   Genes: PDC6 [YGR087C]

10. Pyruvate decarboxylase isozyme 2 (PDC5), EC 4.1.1.1
   pyruvate_C3H4O3 → acetaldehyde_C2H4O + CO2_CO2  (cytosol)
   Genes: PDC5 [YLR134W]

11. Alcohol dehydrogenase 3, mitochondrial (ADH3), EC 1.1.1.1
   ethanol_C2H6O + NAD(+)_C21H27N7O14P2 ⇌ acetaldehyde_C2H4O + NADH_C21H29N7O14P2  (mitochondrion)
   Genes: ADH3 [YMR083W]

12. D-lactate dehydrogenase [cytochrome] 1, mitochondrial (DLD1), EC 1.1.2.4
   2 ferricytochrome c_C24H36N4O6S2 + (R)-lactate_C3H6O3 → 2 ferrocytochrome c_C6H12O6 + pyruvate_C3H4O3  (mitochondrion)
   Genes: DLD1 [YDL174C]

13. Cytochrome b2, mitochondrial (CYB2), EC 1.1.2.3
   2 ferricytochrome c_C24H36N4O6S2 + (S)-lactate_C3H6O3 → 2 ferrocytochrome c_C6H12O6 + pyruvate_C3H4O3  (mitochondrion)
   Genes: CYB2 [YML054C]

14. Homocitrate synthase, cytosolic isozyme (LYS20_2), EC 2.3.3.14
   2-oxoglutarate_C5H6O5 + acetyl-CoA_C23H38N7O17P3S → homocitrate_C7H10O7 + coenzyme A_C21H36N7O16P3S  (mitochondrion)
   Genes: LYS20 [YDL182W]

15. Homocitrate synthase, mitochondrial (LYS21), EC 2.3.3.14
   acetyl-CoA_C23H38N7O17P3S + 2-oxoglutarate_C5H6O5 → coenzyme A_C21H36N7O16P3S + homocitrate_C7H10O7  (cytosol)
   Genes: LYS21 [YDL131W]

16. Acetyl-coenzyme A synthetase 2 (ACS2), EC 6.2.1.1
   coenzyme A_C21H36N7O16P3S + ATP_C10H16N5O13P3 + acetate_C2H4O2 → diphosphate_H4O7P2 + acetyl-CoA_C23H38N7O17P3S + AMP_C10H14N5O7P  (cytosol)
   Genes: ACS2 [YLR153C]

17. Acetyl-CoA hydrolase (ACH1), EC 3.1.2.1
   acetyl-CoA_C23H38N7O17P3S → coenzyme A_C21H36N7O16P3S + acetate_C2H4O2  (cytosol)
   Genes: ACH1 [YBL015W]

18. Acetyl-coenzyme A synthetase 1 (ACS1), EC 6.2.1.1
   coenzyme A_C21H36N7O16P3S + ATP_C10H16N5O13P3 + acetate_C2H4O2 → diphosphate_H4O7P2 + acetyl-CoA_C23H38N7O17P3S + AMP_C10H14N5O7P  (cytosol)
   Genes: ACS1 [YAL054C]

19. Homocitrate synthase, cytosolic isozyme (LYS20_1), EC 2.3.3.14
   acetyl-CoA_C23H38N7O17P3S + 2-oxoglutarate_C5H6O5 → coenzyme A_C21H36N7O16P3S + homocitrate_C7H10O7  (cytosol)
   Genes: LYS20 [YDL182W]

Genes: PDC1, PDC6, PDC5, ADH4, ADH5, ADH2, ADH3, ADH1, LYS21, YJL068C, DLD1, SFA1, ACS2, ACS1, ACH1, LYS20, CYB2